superpathway of adenosylcobalamin salvage from cobinamide I in an organism or community that the file does not name
Subsystem of output_orthofinder_from_IAI1 (PaulineGHG/aucomana), a genome-scale metabolic model of an organism or community that the file does not name. It holds 5 reactions and 4 genes.

1. bifunctional cobinamide kinase and cobinamide phosphate guanylyltransferase (COBINAMIDEKIN-RXN)
   adenosylcobinamide + ATP => H+ + adenosyl-cobinamide phosphate + ADP  (cytosol)
   Genes: EcHS_A2116

2. bifunctional cobinamide kinase and cobinamide phosphate guanylyltransferase (COBINPGUANYLYLTRANS-RXN)
   H+ + adenosyl-cobinamide phosphate + GTP => adenosylcobinamide-GDP + diphosphate  (cytosol)
   Genes: EcHS_A2116

3. cobalamin 5'-phosphate synthase (COBALAMIN5PSYN-RXN)
   adenosylcobinamide-GDP + α-ribazole 5'-phosphate => adenosylcobalamin 5'-phosphate + GMP + H+  (cytosol)
   Genes: EcHS_A2115

4. putative phosphatase with phosphoglycerate mutase domain (RXN-8770)
   adenosylcobalamin 5'-phosphate + H2O => adenosylcobalamin + phosphate  (cytosol)
   Genes: EcHS_A0690

5. nicotinate-nucleotide dimethylbenzimidazole-P phophoribosyl transferase (DMBPPRIBOSYLTRANS-RXN)
   β-nicotinate D-ribonucleotide + 5,6-dimethylbenzimidazole => α-ribazole 5'-phosphate + nicotinate + H+  (cytosol)
   Genes: EcHS_A2114